target_model_Cluster23_nrps_t1pks_lantipeptide (kaist-sbml/gem): Butanoate Metabolism
Organism: an organism or community that the file does not name
3 reactions and 9 genes.

1. (R)-3-Hydroxybutanoate:NAD+ oxidoreductase (BDH), EC 1.1.1.30
   (R)-3-Hydroxybutanoate + NAD+ <=> H+ + NADH + Acetoacetate  (cytoplasm)
   Genes: XNR_RS00260 or XNR_RS04475

2. Acetoacetyl-CoA:acetate CoA-transferase (AACOATi)
   ATP + CoA + Acetoacetate => AMP + Diphosphate + Acetoacetyl-CoA  (cytoplasm)
   Genes: XNR_RS22765 or XNR_RS13480 or XNR_RS27015

3. isobutyryl-CoA mutase (irreversible) (IBMi)
   Isobutyryl-CoA => Butanoyl-CoA  (cytoplasm)
   Genes: (XNR_RS02250 and XNR_RS19115 and XNR_RS23100 and XNR_RS02250 and XNR_RS07025) or XNR_RS19115

Genes: XNR_RS22765, XNR_RS13480, XNR_RS27015, XNR_RS00260, XNR_RS04475, XNR_RS02250, XNR_RS19115, XNR_RS23100, XNR_RS07025